RNA degradation - Nostoc sp. PCC 7120
KEGG pathway ana03018
Organism: Nostoc sp. PCC 7120 (Prokaryotes > Bacteria > Cyanobacteriota > Nostoc)
Genes are placed on KEGG's reference pathway by orthology. The organism may not use every step.
Class: Genetic Information Processing > Folding, sorting and degradation

## Genes
  alr4331: ribonuclease E [K08300; EC 3.1.26.12]
  all3538: enolase [K01689; EC 4.2.1.11]
  all4396: polyribonucleotide nucleotidyltransferase [K00962; EC 2.7.7.8]
  crhC (alr4718): ATP-dependent RNA helicase [K11927; EC 5.6.2.7]
  zam (alr1240): Zam protein [K12573; EC 3.1.13.1]
  alr1223: ATP-dependent RNA helicase [K05592; EC 5.6.2.7]
  alr0205: ATP-dependent DNA helicase [K03654; EC 5.6.2.4]
  alr3451: ATP-dependent DNA helicase [K03654; EC 5.6.2.4]
  recQ (alr4842): ATP-dependent DNA helicase [K03654; EC 5.6.2.4]
  all3678: hypothetical protein [K12574; EC 3.1.-.-]
  dnaK (all4477): DnaK-type molecular chaperone [K04043]
  dnaK (alr1742): DnaK-type molecular chaperone [K04043]
  dnaK (alr2446): DnaK-type molecular chaperone [K04043]
  dnaK (alr2990): DnaK-type molecular chaperone [K04043]
  groEL (alr1896): chaperonin GroEL [K04077; EC 5.6.1.7]
  groEL (alr3662): chaperonin GroEL [K04077; EC 5.6.1.7]
  asl2047: hypothetical protein [K03666]
  alr3593: polyphosphate kinase [K00937; EC 2.7.4.1]
  alr2191: hypothetical protein [K22468; EC 2.7.4.34]
